Histidine metabolism in Homo sapiens
Subsystem of Th1_Cell_SpecificModel (HelikarLab/COMO), a genome-scale metabolic model of Homo sapiens. It holds 4 reactions.

1. Formation of Methyl-Histidine (3MHISc), EC 2.1.1.-
   S-Adenosyl-L-Methionine + L-Histidine <=> 3-Methylhistidine + S-Adenosyl-L-Homocysteine + H+  (cytoplasm)
   Note: smiley solution for gap filling. One proton added to product side for mass and charge balancing.

2. Formation of Homocarnosine (HMCARNc), EC 6.3.2.11
   4-Aminobutanoate + ATP + L-Histidine => AMP + H+ + Homocarnosine + Diphosphate  (cytoplasm)
   Note: smiley solution for gap filling. One proton added to product side for mass and charge balancing.

3. RE3629 (RE3629C), EC 3.1.2.2
   S-[2-Carboxy-1-(1 H-Imidazol-4-Yl)Ethyl]-L-Cysteine + Acetyl Coenzyme A => N-Acetyl-S-[2-Carboxy-1-(1 H-Imidazol-4-Yl)Ethyl]-L-Cysteine + CoA + H+  (cytoplasm)

4. RE3630C, EC 3.1.2.2
   N-Acetyl-S-[2-Carboxy-1-(1 H-Imidazol-4-Yl)Ethyl]-L-Cysteine + H2O <=> S-[2-Carboxy-1-(1 H-Imidazol-4-Yl)Ethyl]-L-Cysteine + Acetate  (cytoplasm)